Lactobacillus plantarum strain RI-203 (Tjmoutinho/Lactobacillus): Exchange and demand reactions
Organism: Lactiplantibacillus plantarum
103 reactions.

Boundary reactions, extracellular, both ways: H+; L-methionine R-oxide; Pb; Glycine; L-alanylglycine; ala-L-Thr-L; ala-L-glu-L; Salicin; Cd2+; GLUM; D-Fructose; Glycerol-3-phosphate; H2O; L-Glutamate; Na+; Cu2+; L-Arabinose; D-Mannitol; Cys-Gly; GLCN; NH3; Fe2+; Maltose; Glycerol; Gly-Met; Phosphate; L-Methionine; Choline sulfate; Zn2+; Choline; ala-L-asp-L; Sucrose; Dulcose; Gly-Phe; D-Serine; L-Serine; Xylose; Ferrichrome; D-Methionine; N-Acetyl-D-glucosamine; Butyro-betaine; Gly-Cys; Ursin; XAN; Gly-Gln; Allantoin; Riboflavin; Sorbitol; D-Alanine; Galactose; Cytosine; Mg; L-Malate; D-Mannose; Thiamin; L-Lactate; L-Lysine; BET; Gly-Tyr; fe3; Mn2+; Co2+; ARSENOBETAINE; L-Methionine S-oxide; 2-Oxoglutarate; Hg2+; Ala-Leu; gly-asp-L; D-Glucose; Citrate; Succinate; TRHL; D-Ribose; HYXN; crotonobetaine; gly-pro-L; Gly-Leu; BIOT; O2; gly-glu-L; Ala-Gln; Uracil; L-Glutamine; met-L-ala-L; gly-asn-L; K+; Ala-His; CELB; CO2; Cl-; L-Isoleucine; L-Valine; Spermidine; Menaquinone 7; Ca2+; Heme; Nicotinamide ribonucleotide; Folate; Lanosterol; PAN; Sulfate; ocdca.

Boundary reactions, cytosol, both ways: Biomass.